A KEGG organism pathway
Organism: Lysinibacillus sp. PLM2 (Prokaryotes > Bacteria > Bacilli > Lysinibacillus)
The steps and any description are KEGG's general ones. This genome's genes are matched to them by orthology.

[Genes]
- secY (MTP04_37720): protein translocase subunit SecY [K03076]
- secE (MTP04_38120): protein translocase subunit SecE [K03073]
- secG (MTP04_30250): putative protein-export membrane protein SecG [K03075]
- MTP04_25410: protein translocase subunit SecDF [K12257]
- yrbF (MTP04_25450): UPF0092 membrane protein YrbF [K03210]
- yidC1 (MTP04_35530): membrane protein insertase YidC 1 [K03217]
- misCA (MTP04_39430): membrane protein insertase MisCA [K03217]
- secA2 (MTP04_09040): protein translocase subunit SecA 2 [K03070; EC 7.4.2.8]
- secA (MTP04_09790): protein translocase subunit SecA [K03070; EC 7.4.2.8]
- ffh (MTP04_12420): signal recognition particle protein [K03106; EC 3.6.5.4]
- ftsY (MTP04_12400): signal recognition particle receptor FtsY [K03110]
- MTP04_37060: arsenical pump-driving ATPase [K01551; EC 7.3.2.7, 7.3.-.-]
- MTP04_20850: hypothetical protein [K03116]
- MTP04_21590: hypothetical protein [K03116]
- MTP04_21600: hypothetical protein [K03116]
- MTP04_35080: hypothetical protein [K03116]
- tatC (MTP04_20840): sec-independent protein translocase protein TatC [K03118]
- tatC2_1 (MTP04_21580): Sec-independent protein translocase protein TatCy [K03118]
- tatC2_2 (MTP04_35070): Sec-independent protein translocase protein TatCy [K03118]
- sipS (MTP04_12480): signal peptidase I [K03100; EC 3.4.21.89]
- MTP04_21440: signal peptidase I [K03100; EC 3.4.21.89]
- lspA (MTP04_11940): lipoprotein signal peptidase [K03101; EC 3.4.23.36]

Name of this pathway: Protein export - Lysinibacillus sp. PLM2
KEGG pathway lyp03060
Class: Genetic Information Processing > Folding, sorting and degradation
